Ruminococcus flavefaciens FD-1 (cgj-tang/MAMBO_MCMC_run): Pentose phosphate pathway
Organism: Ruminococcus flavefaciens
8 reactions and 8 genes.
The model file names no subsystems; reactions are grouped by the subsystem or pathway that their identifiers have in BiGG, VMH, KEGG or MetaCyc, so a group may be only a fragment of its pathway.

1. alpha-D-Glucose 6-phosphate ketol-isomerase, EC 5.3.1.9
   D-Glucose 6-phosphate <=> beta-D-glucose 6-phosphate  (cytosol)
   Genes: g.2724.peg.423

2. ribose-5-phosphate isomerase, EC 5.3.1.6
   alpha-D-Ribose 5-phosphate <=> D-ribulose 5-phosphate(2-)  (cytosol)
   Genes: 641112.4.peg.347

3. ribulose 5-phosphate 3-epimerase, EC 5.1.3.1
   D-ribulose 5-phosphate(2-) <=> D-xylulose 5-phosphate(2-)  (cytosol)
   Genes: g.2724.peg.1802

4. transketolase, EC 2.2.1.1
   alpha-D-Ribose 5-phosphate + D-xylulose 5-phosphate(2-) <=> Glyceraldehyde 3-phosphate + Sedoheptulose 7-phosphate  (cytosol)
   Genes: 641112.4.peg.3658 and 641112.4.peg.3659

5. transaldolase, EC 2.2.1.2
   Glyceraldehyde 3-phosphate + Sedoheptulose 7-phosphate <=> D-Erythrose 4-phosphate + D-Fructose 6-phosphate  (cytosol)

6. Sedoheptulose 1,7-bisphosphate D-glyceraldehyde-3-phosphate-lyase, EC 4.1.2.13
   Sedoheptulose 1,7-bisphosphate <=> Dihydroxyacetone phosphate + D-Erythrose 4-phosphate  (cytosol)
   Genes: g.2724.peg.2940

7. transketolase, EC 2.2.1.1
   D-Erythrose 4-phosphate + D-xylulose 5-phosphate(2-) <=> D-Fructose 6-phosphate + Glyceraldehyde 3-phosphate  (cytosol)
   Genes: 641112.4.peg.3658 and 641112.4.peg.3659

8. ATPSedoheptulose 7-phosphate 1-phosphotransferase, EC 2.7.1.11
   ATP + Sedoheptulose 7-phosphate => ADP + H+ + Sedoheptulose 1,7-bisphosphate  (cytosol)
   Genes: g.2724.peg.1070 or g.2724.peg.1693

Genes: g.2724.peg.2940, g.2724.peg.423, g.2724.peg.1070, g.2724.peg.1693, g.2724.peg.1802, 641112.4.peg.347, 641112.4.peg.3658, 641112.4.peg.3659